ANDROGEN AND ESTROGEN SYNTHESIS AND METABOLISM in an organism or community that the file does not name
Subsystem of reduced_model_S15 (LewisLabUCSD/iCHO3K), a genome-scale metabolic model of an organism or community that the file does not name. It holds 16 reactions and 34 genes.

- NAD+ + estriol c <=> H+ + NADH + 16alpha-hydroxyestrone in the cytosol. GapFill-R04681, encoded by Hsd17b1 or Hsd17b12 or Hsd17b2 or LOC100762147 or Hsd17b8 or Hsd17b7.
- H+ + o2 + NADPH + pregnenolone => h2o + NADP+ + 17alpha-hydroxypregnenolone in the cytosol. Steroid 17Alpha-Monooxygenase, encoded by LOC100758683.
- 3'-phosphoadenosine 5'-phosphosulfate; (2r,3s,4r,5r)-5-(6-amino-9h-purin-9-yl)-4-hydroxy-2-({[(sulfonatooxy)phosphinato]oxy}methyl)oxolan-3-yl phosphate + 17alpha-hydroxypregnenolone => H+ + adenosine 3',5'-bismonophosphate + 17alpha-hydroxypregnenolone sulfate in the cytosol. Alcohol Sulfotransferase, encoded by Sult2b1.
- NAD+ + dehydroepiandrosterone => H+ + NADH + androst-5-ene-3,17-dione in the endoplasmic reticulum. 3Beta-Hydroxy-Delta5-Steroid Dehydrogenase, encoded by LOC100770922.
- androst-5-ene-3,17-dione => androst-4-ene-3,17-dione in the endoplasmic reticulum. Steroid Delta-Isomerase, encoded by LOC100767530.
- H+ + NADPH + tststerone c => NADP+ + 17beta-hydroxy-5alpha-androstan-3-one in the cytosol. 3-Oxo-5Alpha-Steroid 4-Dehydrogenase (NADP+), encoded by Srd5a2 or Srd5a3 or Srd5a1.
- NADP+ + 5alpha-androstane-3alpha,17beta-diol <=> H+ + NADPH + 17beta-hydroxy-5alpha-androstan-3-one in the cytosol. RE3108, encoded by LOC100752553.
- H+ + NADPH + androst-4-ene-3,17-dione <=> NADP+ + 5alpha-androstane-3,17-dione in the cytosol. Delta4-3-Oxosteroid 5Beta-Reductase, encoded by Akr1d1.
- 2 H+ + o2 + androst-4-ene-3,17-dione => h2o + 19-hydroxyandrostenedione in the cytosol. Unspecific Monooxygenase, encoded by LOC100766524 or LOC100750508 or LOC100754462 or LOC100765891 or LOC100765057 or LOC100769024 or LOC100759241 or LOC100751269 or LOC100755851 or LOC100769255 or LOC100761779 or LOC100754177 or LOC100772193 or LOC100766854 or LOC100771787 or LOC100772358 or LOC100774146.
- o2 + 19-hydroxyandrostenedione => hydrogen peroxide + 19-oxoandrostenedione in the cytosol. Unspecific Monooxygenase, encoded by LOC100766524 or LOC100750508 or LOC100754462 or LOC100765891 or LOC100765057 or LOC100769024 or LOC100759241 or LOC100751269 or LOC100755851 or LOC100769255 or LOC100761779 or LOC100754177 or LOC100772193 or LOC100766854 or LOC100771787 or LOC100772358 or LOC100774146.
- H+ + o2 + 19-oxoandrostenedione => h2o + formate + estrone cytosol in the cytosol. Unspecific Monooxygenase, encoded by LOC100766524 or LOC100750508 or LOC100754462 or LOC100765891 or LOC100765057 or LOC100769024 or LOC100759241 or LOC100751269 or LOC100755851 or LOC100769255 or LOC100761779 or LOC100754177 or LOC100772193 or LOC100766854 or LOC100771787 or LOC100772358 or LOC100774146.
- H+ + o2 + NADPH + estrone cytosol => h2o + NADP+ + 2-hydroxyestrone in the cytosol. RE1587 (EC 1.14.14.1), encoded by LOC100755851 and Por.
- s-adenosyl-l-methionine + 2-hydroxyestrone <=> H+ + s-adenosyl-l-homocysteine + 2-methoxyestrone in the cytosol. RE1630 (EC 2.1.1.6), encoded by Comt.
- s-adenosyl-l-methionine + 2-hydroxyestradiol-17beta <=> H+ + s-adenosyl-l-homocysteine + 2-methoxyestradiol-17beta in the cytosol. RE2386 (EC 2.1.1.6), encoded by Comt.
- H+ + o2 + NADPH + estrone cytosol => h2o + NADP+ + 16alpha-hydroxyestrone in the cytosol. RE2235 (EC 1.14.13.-, 1.14.14.1), encoded by LOC100751269.
- H+ + o2 + NADPH + estradiol c => h2o + NADP+ + 2-hydroxyestradiol-17beta in the cytosol. RE3013 (EC 1.14.14.1), encoded by LOC100758683.